Flavonoid, isoflavonoid, and polyphenol metabolism in Streptococcus agalactiae LMG 15092
Subsystem of AGORA2 Streptococcus agalactiae LMG 15092, a genome-scale metabolic model of Streptococcus agalactiae LMG 15092, version 2.01. It holds 16 reactions and 12 genes.

- S-Adenosyl-L-methionine + zymosterol <=> S-Adenosyl-L-homocysteine + Fecosterol + proton in the cytosol. S-Adenosyl-L-methionine:zymosterol C-methyltransferase, encoded by QOR44_RS06450 or SAG0088_RS113890.
- S-Adenosyl-L-methionine + Cycloartenol <=> 24-Methylenecycloartanol + S-Adenosyl-L-homocysteine + proton in the cytosol. S-Adenosyl-L-methionine: Cycloartenol Methyltransferase, encoded by QOR44_RS06450 or SAG0088_RS113890.
- S-Adenosyl-L-methionine + Apigenin <=> Acacetin + S-Adenosyl-L-homocysteine + proton in the cytosol. S-Adenosyl-L-methionine:5,7,4-trihydroxyflavone 4-O-methyltransferase, encoded by SAG0088_RS115015 or WP_000244914.1.
- Caffeoyl-CoA + Pelargonidin 3,5-di-beta-D-glucoside <=> Coenzyme A + proton + Pelargonidin 3-glucoside 5-caffeoylglucoside in the cytosol. hydroxycinnamoyl-CoA:anthocyanidin 3,5-diglucoside 5-O-glucoside-6-O-hydroxycinnamoyltransferase, encoded by SAG0088_RS118880.
- Caffeoyl-CoA + Delphinidin 3,5-diglucoside <=> Coenzyme A + Delphinidin 3-glucoside 5-caffoyl-glucoside + proton in the cytosol. hydroxycinnamoyl-CoA:anthocyanidin 3,5-diglucoside 5-O-glucoside-6-O-hydroxycinnamoyltransferase, encoded by SAG0088_RS118880.
- 4-coumaroyl-CoA(4-) + Pelargonidin 3,5-di-beta-D-glucoside <=> Pelargonidin 3-O-beta-D-glucoside 5-O-(6-coumaroyl-beta-D-glucoside) + Coenzyme A in the cytosol. hydroxycinnamoyl-CoA:anthocyanidin 3,5-diglucoside 5-O-glucoside-6-O-hydroxycinnamoyltransferase, encoded by SAG0088_RS118880.
- 4-coumaroyl-CoA(4-) + Delphinidin 3,5-diglucoside <=> Delphinidin 3-O-beta-D-glucoside 5-O-(6-coumaroyl-beta-D-glucoside) + Coenzyme A in the cytosol. hydroxycinnamoyl-CoA:anthocyanidin 3,5-diglucoside 5-O-glucoside-6-O-hydroxycinnamoyltransferase, encoded by SAG0088_RS118880.
- Caffeoyl-CoA + Cyanin <=> Cyanidin 3-glucoside 5-caffeoylglucoside + Coenzyme A + proton in the cytosol. hydroxycinnamoyl-CoA:anthocyanidin 3,5-diglucoside 5-O-glucoside-6-O-hydroxycinnamoyltransferase, encoded by SAG0088_RS118880.
- 4-coumaroyl-CoA(4-) + Cyanin <=> Cyanidin 3-O-beta-D-glucoside 5-O-(6-coumaroyl-beta-D-glucoside) + Coenzyme A in the cytosol. hydroxycinnamoyl-CoA:anthocyanidin 3,5-diglucoside 5-O-glucoside-6-O-hydroxycinnamoyltransferase, encoded by SAG0088_RS118880.
- Nicotinamide adenine dinucleotide + (R)-Mandelate <=> Benzoylformate + proton + Nicotinamide adenine dinucleotide - reduced in the cytosol. (R)-mandelate:NAD+ 2-oxidoreductase, encoded by SAG0088_RS117760 or WP_000542446.1.
- Water + Nicotinamide adenine dinucleotide + (R)-(+)-Citronellal <=> Citronellate + 2 proton + Nicotinamide adenine dinucleotide - reduced in the cytosol. (R)-(+)-Citronellal:NAD+ Oxidoreductase, encoded by SAG0088_RS117760 or WP_000542446.1.
- Water + Nicotinamide adenine dinucleotide + (S)-3,7-Dimethyloct-6-enal <=> Citronellate + 2 proton + Nicotinamide adenine dinucleotide - reduced in the cytosol. (S)-(-)-Citronellal:NAD+ Oxidoreductase, encoded by WP_000542446.1 or SAG0088_RS117760.
- Nicotinamide adenine dinucleotide phosphate + Thiomorpholine 3-carboxylate <=> 3,4-Dehydrothiomorpholine-3-carboxylate + proton + Nicotinamide adenine dinucleotide phosphate - reduced in the cytosol. thiomorpholine-3-carboxylate:NADP+ 5,6-oxidoreductase, encoded by WP_000673645.1 or QOR44_RS05405.
- Nicotinamide adenine dinucleotide + Thiomorpholine 3-carboxylate <=> 3,4-Dehydrothiomorpholine-3-carboxylate + proton + Nicotinamide adenine dinucleotide - reduced in the cytosol. thiomorpholine-3-carboxylate:NAD+ 5,6-oxidoreductase, encoded by QOR44_RS05405 or WP_000673645.1.
- Violaxanthin <=> Neoxanthin in the cytosol. violaxanthin-neoxanthin isomerase (epoxide-opening), encoded by WP_000049272.1 or WP_000675284.1 or SAG0088_RS116225.
- 9-cis-Neoxanthin <=> 9-cis-Violaxanthin in the cytosol. violaxanthin-neoxanthin isomerase (epoxide-opening), encoded by WP_000675284.1 or WP_000049272.1 or SAG0088_RS116225.